One subsystem of 196620.5 (emmamglass/PATHGENN), a genome-scale metabolic model of Staphylococcus aureus subsp. aureus MW2: 4 reactions and 11 genes.
The model file names no subsystems; reactions are grouped by the subsystem or pathway that their identifiers have in BiGG, VMH, KEGG or MetaCyc, so a group may be only a fragment of its pathway.
Gene identifiers with a prefix, such as mnr:ACZ75_24340, appear to be sequence matches in KEGG and can belong to other species.

1. Hexokinase, EC 2.7.1.1, 2.7.1.2
   D-Glucose + ATP <=> ADP + H+ + D-glucose-6-phosphate  (cytosol)
   Genes: mnr:ACZ75_24340 or mtim:DIR46_18455 or hee:hmeg3_19115 or sam:MW1499 or para:BTO02_05230 or bkw:BkAM31D_08240

2. Dttp:Alpha-D-Glucose-1-Phosphate Thymidylyltransferase, EC 2.7.7.24
   Glucose-1-phosphate + TTP <=> PPi + dTDPglucose  (cytosol)
   Genes: halj:G9465_08355

3. Myo-Inositol-1(Or 4)-Monophosphatase, EC 3.1.3.25
   Inositol 3-phosphate + H2O => Phosphate + L-Inositol  (cytosol)
   Genes: sam:MW0990 or sam:MW2231

4. myo-Inositol:NAD+ 2-oxidoreductase, EC 1.1.1.18
   L-Inositol + NAD <=> 2-Inosose + NADH + H+  (cytosol)
   Genes: pswu:SY83_02090 or muh:HYN43_022425

Genes: mnr:ACZ75_24340, mtim:DIR46_18455, hee:hmeg3_19115, sam:MW1499, para:BTO02_05230, bkw:BkAM31D_08240, pswu:SY83_02090, muh:HYN43_022425, halj:G9465_08355, sam:MW0990, sam:MW2231

Subsystem: Streptomycin biosynthesis